One subsystem of Nostoc-punctiforme (paromita98/RECONSTRUCTION-OF-GENOME-SCALE-METABOLIC-MODEL), a genome-scale metabolic model of Nostoc punctiforme: 3 reactions and 2 genes.

reaction | equation | compartment | EC | gene rule | PMID
Chorismate pyruvatemutase | Chorismate -> Prephenate | cytosol | 5.4.99.5 | - | -
L-arogenate:2-oxoglutarate aminotransferase | Oxaloacetate + Pretyrosine <-> L-Aspartate + Prephenate | cytosol | 2.6.1.78 | NC_010628_1_241149_239992 or NC_010628_1_4978524_4977415 | -
L-arogenate:2-oxoglutarate aminotransferase | 2-Oxoglutarate + Pretyrosine <-> L-Glutamate + Prephenate | cytosol | 2.6.1.79 | NC_010628_1_241149_239992 | -

Subsystem: L-tyrosine biosynthesis III